Organism: Saccharomyces cerevisiae
Category: Metabolic

## Summary
The biosynthesis of cardiolipin (CL) begins in the endoplasmic reticulum. Glycerone phosphate interacts with an NADPH resulting in the release of NADP and glycerol 3-phosphate. Glycerol 3-phosphate reacts with glycerol-3-phosphate O-acyltransferase resulting in the release of 1-acyl-sn-glycerol 3-phosphate (lysophosphatidic acid or LysoPA). The resulting compound reacts with an acyl-CoA via lysophosphatidate acyltransferase, resulting in the release of a phosphatidic acid (PA or 1,2-diacyl-sn-glycerol 3-phosphate). Phosphatidic acid is transported to the mitochondrial outer membrane. Once in, it gets transported into the mitochondrial inner membrane. The phosphatidic acid reacts with cytidine triphosphate through a phosphatidate cytidyltransferase resulting in the release of a CDP-diacylglycerol (CDP-DG). The resulting compound reacts with a glycerol 3-phosphate through a CDP-diacylglycerol-glycerol-3-phosphate 3-phosphatidyltransferase resulting in the release of cytidine monophosphate and phosphatidylglycerophosphate (PGP). PGP reacts with phosphatidylglycerophosphatase GEP4 resulting in the release of phosphatidylglycerol (PG). PG reacts with a CDP-DG through a cardiolipin synthase resulting in the release of CL and cytidine monophosphate. Cardiolipin remodelling begins with the removal of an acyl chain to form 1-monolysocardiolipin (1-MLCL) via the lipase Cld1p. This is followed by the enzyme Taz1p transferring an acyl chain from a phospholipid (e.g. phosphatidylcholine) to reform cardiolipin.

## Reactions and transport
1. Hydrogen Ion + Glycerone phosphate + NADPH => NADP + Glycerol 3-phosphate
2. (2E)-Hexadecenoyl-CoA + Glycerol 3-phosphate => Coenzyme A + 1-palmitoylglycerol 3-phosphate; catalysed by Glycerol-3-phosphate O-acyltransferase (GPT2, SCT1)
3. Palmityl-CoA + 1-palmitoylglycerol 3-phosphate => Coenzyme A + PA(12:0/16:1(9Z)); catalysed by oleoyl-CoA: lysophosphatidate acyltransferase (LOA1, ALE1, TGL4, SLC1, TGL5)
4. Transport: PA(12:0/16:1(9Z)) [Endoplasmic Reticulum] => PA(12:0/16:1(9Z)) [Mitochondrial Outer Membrane]; transporter: ERMES COMPLEX (MMM1, MDM12, MDM10, MDM34)
5. Transport: PA(12:0/16:1(9Z)) [Mitochondrial Outer Membrane] => PA(12:0/16:1(9Z)) [Inner Membrane]; transporter: Ups1/Mdm35p heterodimer (UPS1, MDM35)
6. PA(12:0/16:1(9Z)) + Cytidine triphosphate + Hydrogen Ion => CDP-DG(12:0/16:1(9Z)) + Pyrophosphate; catalysed by Phosphatidate cytidylyltransferase (CDS1, TAM41); EC 2.7.7.41
7. CDP-DG(12:0/16:1(9Z)) + Glycerol 3-phosphate => Cytidine monophosphate + PGP(16:0/16:0) + Hydrogen Ion; catalysed by CDP-diacylglycerol--glycerol-3-phosphate 3-phosphatidyltransferase (PGS1); EC 2.7.8.5
8. Water + PGP(16:0/16:0) => PG(16:0/16:0) + Phosphate; catalysed by Phosphatidylglycerophosphatase GEP4, mitochondrial (GEP4); EC 3.1.3.27
9. PG(16:0/16:0) + CDP-DG(16:0/16:0) => Cytidine monophosphate + CL(12:0/16:1(9Z)/22:1(11Z)/22:1(9Z)) + Hydrogen Ion; catalysed by Cardiolipin synthase (CMP-forming) (CRD1); EC 2.7.8.41
10. CL(12:0/16:1(9Z)/22:1(11Z)/22:1(9Z)) => CL(12:0/16:1(9Z)/22:1(11Z)/22:1(9Z)) (the change is not specified)
11. CL(12:0/16:1(9Z)/22:1(11Z)/22:1(9Z)) => 1-MLCL(0:0/16:0/16:0/16:0); catalysed by lipase Cldp1 (CENPK1137D_3078)
12. 1-MLCL(0:0/16:0/16:0/16:0) => 2-MLCL(16:0/16:0/16:0/0:0)
13. 2-MLCL(16:0/16:0/16:0/0:0) => 2-MLCL(16:0/16:0/16:0/0:0) (the change is not specified)
14. 2-MLCL(16:0/16:0/16:0/0:0) => CL(12:0/16:1(9Z)/22:1(11Z)/22:1(9Z)); catalysed by transacylase Taz1p (CENPK1137D_1833)

## Proteins
Glycerol-3-phosphate O-acyltransferase 2 (GPT2, P36148); Glycerol-3-phosphate O-acyltransferase 1 (SCT1, P32784); acyl-CoA:lyso-phospholipid acyltransferase (ALE1, Q08548); Probable 1-acyl-sn-glycerol-3-phosphate acyltransferase (SLC1, P33333); Lipase 4 (TGL4, P36165); Lysophosphatidic acid:oleoyl-CoA acyltransferase 1 (LOA1, Q06508); Lipase 5 (TGL5, Q12043); CDP-diacylglycerol--glycerol-3-phosphate 3-phosphatidyltransferase (PGS1, P25578); Phosphatidate cytidylyltransferase, mitochondrial (TAM41, P53230); Phosphatidylglycerophosphatase GEP4, mitochondrial (GEP4, P38812); Protein UPS1, mitochondrial (UPS1, Q05776); Mitochondrial distribution and morphology protein 34 (MDM34, P53083); Phosphatidate cytidylyltransferase (CDS1, P38221); Mitochondrial distribution and morphology protein 35 (MDM35, O60200); Maintenance of mitochondrial morphology protein 1 (MMM1, P41800); Mitochondrial distribution and morphology protein 10 (MDM10, P18409); Mitochondrial distribution and morphology protein 12 (MDM12, Q92328); Cardiolipin synthase (CMP-forming) (CRD1, Q07560); lipase Cldp1 (CENPK1137D_3078, N1P9W4); transacylase Taz1p (CENPK1137D_1833, N1NWI7)

## Metabolites
(2E)-Hexadecenoyl-CoA; 1-MLCL(0:0/16:0/16:0/16:0); 1-palmitoylglycerol 3-phosphate; 2-MLCL(16:0/16:0/16:0/0:0); CDP-DG(12:0/16:1(9Z)); CDP-DG(16:0/16:0); CL(12:0/16:1(9Z)/22:1(11Z)/22:1(9Z)); Coenzyme A; Cytidine monophosphate; Cytidine triphosphate; Glycerol 3-phosphate; Glycerone phosphate; Hydrogen Ion; NADP; NADPH; PA(12:0/16:1(9Z)); PG(16:0/16:0); PGP(16:0/16:0); Palmityl-CoA; Phosphate; Pyrophosphate; Water

Pathway: Cardiolipin Biosynthesis CL(12:0/16:1(9Z)/22:1(11Z)/22:1(9Z)) (SMP0007043, PW007901)